A KEGG organism pathway
Organism: Pseudomonas veronii (Prokaryotes > Bacteria > other Gammaproteobacteria > Pseudomonas) (part 3 of 3)
The steps and any description are KEGG's general ones. This genome's genes are matched to them by orthology.

## Further reactions
Ethanol <=> Acetaldehyde. Ethanol + NADP+ <=> Acetaldehyde + NADPH + H+ (R00746, EC 1.1.1.2). Catalysed by alcohol dehydrogenase (NADP+): PverR02_12010, PverR02_23780.
Ethanol <=> Acetaldehyde. Ethanol + NAD+ <=> Acetaldehyde + NADH + H+ (R00754, EC 1.1.1.1). Catalysed by S-(hydroxymethyl)glutathione dehydrogenase / alcohol dehydrogenase: PverR02_06700; alcohol dehydrogenase, propanol-preferring: PverR02_12050, PverR02_15130; alcohol dehydrogenase: PverR02_07200.
D-Fructose 1-phosphate <=> Glycerone phosphate. D-Fructose 1-phosphate <=> Glycerone phosphate + D-Glyceraldehyde (R02568, EC 4.1.2.13). Catalysed by fructose-bisphosphate aldolase, class II: PverR02_29240.
alpha-D-Glucose <=> beta-D-Glucose (R01602, EC 5.1.3.3). Catalysed by aldose 1-epimerase: PverR02_18985, PverR02_20125.
beta-D-Glucose <=> beta-D-Glucose 6-phosphate. ATP + beta-D-Glucose <=> ADP + beta-D-Glucose 6-phosphate (R01600, EC 2.7.1.2). Catalysed by glucokinase: PverR02_25155.
alpha-D-Glucose <=> alpha-D-Glucose 6-phosphate. ATP + alpha-D-Glucose <=> ADP + alpha-D-Glucose 6-phosphate (R01786, EC 2.7.1.2). Catalysed by glucokinase: PverR02_25155.
D-Glucose 1-phosphate <=> alpha-D-Glucose 6-phosphate (R00959, EC 5.4.2.2). Catalysed by phosphoglucomutase: PverR02_14870; phosphomannomutase / phosphoglucomutase: PverR02_30605.
Butanal <=> Butanoyl-CoA. Butanal + CoA + NAD+ <=> Butanoyl-CoA + NADH + H+ (R01172, EC 1.2.1.10, 1.2.1.87). Catalysed by acetaldehyde dehydrogenase: PverR02_12295, PverR02_14385; acetaldehyde/propanal dehydrogenase: PverR02_11590, PverR02_14705.
Butanoyl-CoA <=> Crotonoyl-CoA. Butanoyl-CoA + NAD+ <=> Crotonoyl-CoA + NADH + H+ (R01171, EC 1.3.1.44). Catalysed by enoyl-[acyl-carrier protein] reductase / trans-2-enoyl-CoA reductase (NAD+): PverR02_08390.
Butanoyl-CoA <=> Crotonoyl-CoA. Butanoyl-CoA + FAD <=> FADH2 + Crotonoyl-CoA (R01175, EC 1.3.8.1). Catalysed by butyryl-CoA dehydrogenase: PverR02_16030.
myo-Inositol <=> 2,4,6/3,5-Pentahydroxycyclohexanone. myo-Inositol + NAD+ <=> 2,4,6/3,5-Pentahydroxycyclohexanone + NADH + H+ (R01183, EC 1.1.1.18). Catalysed by myo-inositol 2-dehydrogenase / D-chiro-inositol 1-dehydrogenase: PverR02_17740.
2,4,6/3,5-Pentahydroxycyclohexanone <=> 3D-3,5/4-Trihydroxycyclohexane-1,2-dione. 2,4,6/3,5-Pentahydroxycyclohexanone <=> 3D-3,5/4-Trihydroxycyclohexane-1,2-dione + H2O (R02782, EC 4.2.1.44). Catalysed by inosose dehydratase: PverR02_17755.
3D-3,5/4-Trihydroxycyclohexane-1,2-dione <=> 5-Deoxy-D-glucuronate. 3D-3,5/4-Trihydroxycyclohexane-1,2-dione + H2O <=> 5-Deoxy-D-glucuronate (R08603, EC 3.7.1.22). Catalysed by 3D-(3,5/4)-trihydroxycyclohexane-1,2-dione acylhydrolase (decyclizing): PverR02_17745.
5-Deoxy-D-glucuronate <=> 2-Deoxy-5-keto-D-gluconic acid (R08503, EC 5.3.1.30). Catalysed by 5-deoxy-glucuronate isomerase: PverR02_17750.
2-Deoxy-5-keto-D-gluconic acid <=> 2-Deoxy-5-keto-D-gluconic acid 6-phosphate. 2-Deoxy-5-keto-D-gluconic acid + ATP <=> 2-Deoxy-5-keto-D-gluconic acid 6-phosphate + ADP (R05661, EC 2.7.1.92). Catalysed by 5-dehydro-2-deoxygluconokinase: PverR02_17760.
Pyridoxamine <=> Pyridoxal. Pyridoxamine + H2O + Oxygen <=> Pyridoxal + Ammonia + Hydrogen peroxide (R01710, EC 1.4.3.5). Catalysed by pyridoxamine 5'-phosphate oxidase: PverR02_06840, PverR02_18140.
Pyridoxine <=> Pyridoxal. Pyridoxine + Oxygen <=> Pyridoxal + Hydrogen peroxide (R01711, EC 1.4.3.5). Catalysed by pyridoxamine 5'-phosphate oxidase: PverR02_06840, PverR02_18140.
L-Homoserine <=> O-Phospho-L-homoserine. ATP + L-Homoserine <=> ADP + O-Phospho-L-homoserine (R01771, EC 2.7.1.39). Catalysed by phosphoserine / homoserine phosphotransferase: PverR02_23585; homoserine kinase type II: PverR02_00425.
O-Phospho-L-homoserine <=> L-Threonine. O-Phospho-L-homoserine + H2O <=> L-Threonine + Orthophosphate (R01466, EC 4.2.3.1). Catalysed by threonine synthase: PverR02_25370.
L-Threonine <=> Glycine. L-Threonine <=> Glycine + Acetaldehyde (R00751, EC 4.1.2.48). Catalysed by threonine aldolase: PverR02_24190, PverR02_29015.
L-Homoserine <=> L-Aspartate 4-semialdehyde. L-Homoserine + NAD+ <=> L-Aspartate 4-semialdehyde + NADH + H+ (R01773, EC 1.1.1.3). Catalysed by homoserine dehydrogenase: PverR02_25375.
L-Homoserine <=> L-Aspartate 4-semialdehyde. L-Homoserine + NADP+ <=> L-Aspartate 4-semialdehyde + NADPH + H+ (R01775, EC 1.1.1.3). Catalysed by homoserine dehydrogenase: PverR02_25375.
L-Homoserine <=> O-Succinyl-L-homoserine. Succinyl-CoA + L-Homoserine <=> CoA + O-Succinyl-L-homoserine (R01777, EC 2.3.1.46). Catalysed by homoserine O-acetyltransferase/O-succinyltransferase: PverR02_15360, PverR02_29555.
Androstenedione <=> Androsta-1,4-diene-3,17-dione. Androstenedione + Acceptor <=> Androsta-1,4-diene-3,17-dione + Reduced acceptor (R09884, EC 1.3.99.4). Catalysed by 3-oxosteroid 1-dehydrogenase: PverR02_11670.
Androsta-1,4-diene-3,17-dione <=> 9alpha-Hydroxyandrosta-1,4-diene-3,17-dione. Androsta-1,4-diene-3,17-dione + 2 Reduced ferredoxin + 2 H+ + Oxygen <=> 9alpha-Hydroxyandrosta-1,4-diene-3,17-dione + 2 Oxidized ferredoxin + H2O (R09860, EC 1.14.15.30). Catalysed by 3-ketosteroid 9alpha-monooxygenase subunit A: PverR02_11735; 3-ketosteroid 9alpha-monooxygenase subunit B: PverR02_11715.
3-Hydroxy-9,10-secoandrosta-1,3,5(10)-triene-9,17-dione <=> 3,4-Dihydroxy-9,10-secoandrosta-1,3,5(10)-triene-9,17-dione. 3-Hydroxy-9,10-secoandrosta-1,3,5(10)-triene-9,17-dione + Reduced FMN + Oxygen <=> 3,4-Dihydroxy-9,10-secoandrosta-1,3,5(10)-triene-9,17-dione + FMN + H2O (R09819, EC 1.14.14.12). Catalysed by 3-hydroxy-9,10-secoandrosta-1,3,5(10)-triene-9,17-dione monooxygenase: PverR02_11725.
3,4-Dihydroxy-9,10-secoandrosta-1,3,5(10)-triene-9,17-dione <=> 3-Hydroxy-5,9,17-trioxo-4,5:9,10-disecoandrosta-1(10),2-dien-4-oate. 3,4-Dihydroxy-9,10-secoandrosta-1,3,5(10)-triene-9,17-dione + Oxygen <=> 3-Hydroxy-5,9,17-trioxo-4,5:9,10-disecoandrosta-1(10),2-dien-4-oate (R04597, EC 1.13.11.25). Catalysed by 3,4-dihydroxy-9,10-secoandrosta-1,3,5(10)-triene-9,17-dione 4,5-dioxygenase: PverR02_11720.
Links 3-Hydroxy-5,9,17-trioxo-4,5:9,10-disecoandrosta-1(10),2-dien-4-oate and 3-[(3aS,4S,7aS)-7a-Methyl-1,5-dioxo-octahydro-1H-inden-4-yl]propanoate. 3-Hydroxy-5,9,17-trioxo-4,5:9,10-disecoandrosta-1(10),2-dien-4-oate + H2O <=> 3-[(3aS,4S,7aS)-7a-Methyl-1,5-dioxo-octahydro-1H-inden-4-yl]propanoate + (2Z,4Z)-2-Hydroxyhexa-2,4-dienoate (R09883, EC 3.7.1.17). Catalysed by 4,5:9,10-diseco-3-hydroxy-5,9,17-trioxoandrosta-1(10),2-diene-4-oate hydrolase: PverR02_11710.
Trimethylamine N-oxide <=> Dimethylamine. Trimethylamine N-oxide <=> Dimethylamine + Formaldehyde (R02512, EC 4.1.2.32). Catalysed by trimethylamine-oxide aldolase: PverR02_12510.
N-Succinyl-LL-2,6-diaminoheptanedioate <=> LL-2,6-Diaminoheptanedioate. N-Succinyl-LL-2,6-diaminoheptanedioate + H2O <=> Succinate + LL-2,6-Diaminoheptanedioate (R02734, EC 3.5.1.18). Catalysed by succinyl-diaminopimelate desuccinylase: PverR02_06515.
LL-2,6-Diaminoheptanedioate <=> meso-2,6-Diaminoheptanedioate (R02735, EC 5.1.1.7). Catalysed by diaminopimelate epimerase: PverR02_10635, PverR02_17515, PverR02_30395.
meso-2,6-Diaminoheptanedioate <=> L-Lysine. meso-2,6-Diaminoheptanedioate <=> L-Lysine + CO2 (R00451, EC 4.1.1.20). Catalysed by diaminopimelate decarboxylase: PverR02_30390.
4-Hydroxy-3-methoxy-benzaldehyde <=> Vanillate. 4-Hydroxy-3-methoxy-benzaldehyde + NAD+ + H2O <=> Vanillate + NADH + H+ (R05699, EC 1.2.1.67). Catalysed by vanillin dehydrogenase: PverR02_12200.
Vanillate <=> 3,4-Dihydroxybenzoate. Vanillate + Oxygen + NADH + H+ <=> 3,4-Dihydroxybenzoate + NAD+ + H2O + Formaldehyde (R05274, EC 1.14.13.82). Catalysed by vanillate monooxygenase: PverR02_12230; vanillate monooxygenase ferredoxin subunit: PverR02_12225.
D-Fructose <=> D-Fructose 1-phosphate. Protein N(pi)-phospho-L-histidine + D-Fructose <=> Protein histidine + D-Fructose 1-phosphate (R03232, EC 2.7.1.202). Catalysed by fructose PTS system EIIBC or EIIC component: PverR02_04330.
2-Carboxy-2,5-dihydro-5-oxofuran-2-acetate <=> 3-Carboxy-cis,cis-muconate (R03307, EC 5.5.1.2). Catalysed by 3-carboxy-cis,cis-muconate cycloisomerase: PverR02_07035.
2-Carboxy-2,5-dihydro-5-oxofuran-2-acetate <=> 2-Oxo-2,3-dihydrofuran-5-acetate. 2-Carboxy-2,5-dihydro-5-oxofuran-2-acetate <=> 2-Oxo-2,3-dihydrofuran-5-acetate + CO2 (R03470, EC 4.1.1.44). Catalysed by 4-carboxymuconolactone decarboxylase: PverR02_04600, PverR02_07045, PverR02_11500, PverR02_12615, PverR02_24285.
D-Allose 6-phosphate <=> D-Allulose 6-phosphate (R09030, EC 5.3.1.6). Catalysed by ribose 5-phosphate isomerase B: PverR02_18265.
Geranoyl-CoA <=> 3-(4-Methylpent-3-en-1-yl)pent-2-enedioyl-CoA. ATP + Geranoyl-CoA + HCO3- <=> ADP + Orthophosphate + 3-(4-Methylpent-3-en-1-yl)pent-2-enedioyl-CoA (R03494, EC 6.4.1.5). Catalysed by geranyl-CoA carboxylase alpha subunit: PverR02_22380; geranyl-CoA carboxylase beta subunit: PverR02_22360.
3-(4-Methylpent-3-en-1-yl)pent-2-enedioyl-CoA <=> 3-Hydroxy-3-(4-methylpent-3-en-1-yl)glutaryl-CoA. 3-Hydroxy-3-(4-methylpent-3-en-1-yl)glutaryl-CoA <=> 3-(4-Methylpent-3-en-1-yl)pent-2-enedioyl-CoA + H2O (R03493, EC 4.2.1.57). Catalysed by isohexenylglutaconyl-CoA hydratase: PverR02_22375.
3-Hydroxy-3-(4-methylpent-3-en-1-yl)glutaryl-CoA <=> 7-Methyl-3-oxo-6-octenoyl-CoA. 3-Hydroxy-3-(4-methylpent-3-en-1-yl)glutaryl-CoA <=> 7-Methyl-3-oxo-6-octenoyl-CoA + Acetate (R08090, EC 4.1.3.4). Catalysed by hydroxymethylglutaryl-CoA lyase: PverR02_19750.
7-Methyl-3-oxo-6-octenoyl-CoA <=> 5-Methylhex-4-enoyl-CoA + Acetyl-CoA. 7-Methyl-3-oxo-6-octenoyl-CoA + CoA <=> 5-Methylhex-4-enoyl-CoA + Acetyl-CoA (R08091, EC 2.3.1.16). Catalysed by acetyl-CoA acyltransferase: fadA, PverR02_21990.
(2E)-5-Methylhexa-2,4-dienoyl-CoA <=> 3-Hydroxy-5-methylhex-4-enoyl-CoA. (2E)-5-Methylhexa-2,4-dienoyl-CoA + H2O <=> 3-Hydroxy-5-methylhex-4-enoyl-CoA (R08093, EC 4.2.1.17). Catalysed by enoyl-CoA hydratase: PverR02_16025; 3-hydroxyacyl-CoA dehydrogenase / enoyl-CoA hydratase / 3-hydroxybutyryl-CoA epimerase: PverR02_23685; 3-hydroxyacyl-CoA dehydrogenase / enoyl-CoA hydratase / 3-hydroxybutyryl-CoA epimerase / enoyl-CoA isomerase: PverR02_07915.
3-Hydroxy-5-methylhex-4-enoyl-CoA <=> 5-Methyl-3-oxo-4-hexenoyl-CoA. 3-Hydroxy-5-methylhex-4-enoyl-CoA + NAD+ <=> 5-Methyl-3-oxo-4-hexenoyl-CoA + NADH + H+ (R08094, EC 1.1.1.35). Catalysed by 3-hydroxyacyl-CoA dehydrogenase / enoyl-CoA hydratase / 3-hydroxybutyryl-CoA epimerase: PverR02_23685; 3-hydroxyacyl-CoA dehydrogenase / enoyl-CoA hydratase / 3-hydroxybutyryl-CoA epimerase / enoyl-CoA isomerase: PverR02_07915.
5-Methyl-3-oxo-4-hexenoyl-CoA <=> 3-Methylcrotonyl-CoA. 5-Methyl-3-oxo-4-hexenoyl-CoA + CoA <=> 3-Methylcrotonyl-CoA + Acetyl-CoA (R08095, EC 2.3.1.16). Catalysed by acetyl-CoA acyltransferase: fadA, PverR02_21990.
2-Aminoethylphosphonate <=> Phosphonoacetaldehyde. 2-Aminoethylphosphonate + Pyruvate <=> Phosphonoacetaldehyde + L-Alanine (R04152, EC 2.6.1.37). Catalysed by 2-aminoethylphosphonate-pyruvate transaminase: PverR02_19850.
O-Phospho-L-serine <=> 3-Phosphonooxypyruvate. O-Phospho-L-serine + 2-Oxoglutarate <=> 3-Phosphonooxypyruvate + L-Glutamate (R04173, EC 2.6.1.52). Catalysed by phosphoserine aminotransferase: PverR02_08500.
2,3,4,5-Tetrahydrodipicolinate <=> (2S,4S)-4-Hydroxy-2,3,4,5-tetrahydrodipicolinate. 2,3,4,5-Tetrahydrodipicolinate + NAD+ + H2O <=> (2S,4S)-4-Hydroxy-2,3,4,5-tetrahydrodipicolinate + NADH + H+ (R04198, EC 1.17.1.8). Catalysed by 4-hydroxy-tetrahydrodipicolinate reductase: PverR02_26850.
2,3,4,5-Tetrahydrodipicolinate <=> (2S,4S)-4-Hydroxy-2,3,4,5-tetrahydrodipicolinate. 2,3,4,5-Tetrahydrodipicolinate + NADP+ + H2O <=> (2S,4S)-4-Hydroxy-2,3,4,5-tetrahydrodipicolinate + NADPH + H+ (R04199, EC 1.17.1.8). Catalysed by 4-hydroxy-tetrahydrodipicolinate reductase: PverR02_26850.
3-Chloro-cis,cis-muconate <=> Protoanemonin. 3-Chloro-cis,cis-muconate <=> Protoanemonin + Hydrochloric acid + CO2 (R05390, EC 5.5.1.1). Catalysed by muconate cycloisomerase: PverR02_26465.
Protoanemonin <=> cis-Acetylacrylate. Protoanemonin + H2O <=> cis-Acetylacrylate (R05510, EC 3.1.1.45). Catalysed by carboxymethylenebutenolidase: PverR02_17175.
2,3,4,5-Tetrahydrodipicolinate <=> N-Succinyl-2-L-amino-6-oxoheptanedioate. Succinyl-CoA + 2,3,4,5-Tetrahydrodipicolinate + H2O <=> CoA + N-Succinyl-2-L-amino-6-oxoheptanedioate (R04365, EC 2.3.1.117). Catalysed by 2,3,4,5-tetrahydropyridine-2,6-dicarboxylate N-succinyltransferase: PverR02_06540.
N-Succinyl-LL-2,6-diaminoheptanedioate <=> N-Succinyl-2-L-amino-6-oxoheptanedioate. N-Succinyl-LL-2,6-diaminoheptanedioate + 2-Oxoglutarate <=> N-Succinyl-2-L-amino-6-oxoheptanedioate + L-Glutamate (R04475, EC 2.6.1.17). Catalysed by acetylornithine/N-succinyldiaminopimelate aminotransferase: PverR02_08405, PverR02_28790; N-succinyldiaminopimelate aminotransferase: PverR02_06565.
cis-4-Carboxymethylenebut-2-en-4-olide <=> 2-Maleylacetate. cis-4-Carboxymethylenebut-2-en-4-olide + H2O <=> 2-Maleylacetate (R03893, EC 3.1.1.45). Catalysed by carboxymethylenebutenolidase: PverR02_17175.
3-Sulfocatechol <=> 2-Hydroxymuconate. 3-Sulfocatechol + Oxygen + H2O <=> 2-Hydroxymuconate + Sulfite (R07795, EC 1.13.11.2). Catalysed by catechol 2,3-dioxygenase: PverR02_14650; catechol 2,3-dioxygenase: PverR02_10440.
Ethanol <=> Acetaldehyde. Ethanol + 2 Ferricytochrome c <=> 2 Ferrocytochrome c + Acetaldehyde + 2 H+ (R05198, EC 1.1.2.8). Catalysed by alcohol dehydrogenase (cytochrome c): PverR02_20155, PverR02_20180.
2-Chloroethanol <=> Chloroacetaldehyde. 2-Chloroethanol + 2 Ferricytochrome c <=> Chloroacetaldehyde + 2 Ferrocytochrome c + 2 H+ (R05285, EC 1.1.2.8). Catalysed by alcohol dehydrogenase (cytochrome c): PverR02_20155, PverR02_20180.
Chloroacetaldehyde <=> Chloroacetic acid. Chloroacetaldehyde + NAD+ + H2O <=> Chloroacetic acid + NADH + H+ (R05286, EC 1.2.1.3). Catalysed by aldehyde dehydrogenase (NAD+): PverR02_09980, PverR02_12275, PverR02_20760.
Chloroacetic acid <=> Glycolate. Chloroacetic acid + H2O <=> Glycolate + Hydrochloric acid (R05287, EC 3.8.1.2). Catalysed by 2-haloacid dehalogenase: PverR02_08395, PverR02_09885.
4-Methylmuconolactone <=> 3-Methyl-cis,cis-hexadienedioate (R05300, EC 5.5.1.1). Catalysed by muconate cycloisomerase: PverR02_26465.
trans-3-Chloro-2-propene-1-ol <=> trans-3-Chloroallyl aldehyde. trans-3-Chloro-2-propene-1-ol + NAD+ <=> trans-3-Chloroallyl aldehyde + NADH + H+ (R05233, EC 1.1.1.1). Catalysed by S-(hydroxymethyl)glutathione dehydrogenase / alcohol dehydrogenase: PverR02_06700; alcohol dehydrogenase, propanol-preferring: PverR02_12050, PverR02_15130; alcohol dehydrogenase: PverR02_07200.
trans-3-Chloroallyl aldehyde <=> trans-3-Chloroacrylic acid. trans-3-Chloroallyl aldehyde + H2O <=> trans-3-Chloroacrylic acid + 2 H+ (R05237, EC 1.2.1.3). Catalysed by aldehyde dehydrogenase (NAD+): PverR02_09980, PverR02_12275, PverR02_20760.
cis-3-Chloro-2-propene-1-ol <=> cis-3-Chloroallyl aldehyde. cis-3-Chloro-2-propene-1-ol + NAD+ <=> cis-3-Chloroallyl aldehyde + NADH + H+ (R05234, EC 1.1.1.1). Catalysed by S-(hydroxymethyl)glutathione dehydrogenase / alcohol dehydrogenase: PverR02_06700; alcohol dehydrogenase, propanol-preferring: PverR02_12050, PverR02_15130; alcohol dehydrogenase: PverR02_07200.
cis-3-Chloroallyl aldehyde <=> cis-3-Chloroacrylic acid. cis-3-Chloroallyl aldehyde + H2O <=> cis-3-Chloroacrylic acid + 2 H+ (R05238, EC 1.2.1.3). Catalysed by aldehyde dehydrogenase (NAD+): PverR02_09980, PverR02_12275, PverR02_20760.
3-Vinylcatechol <=> 2-Hydroxy-6-oxoocta-2,4,7-trienoate. 3-Vinylcatechol + Oxygen <=> 2-Hydroxy-6-oxoocta-2,4,7-trienoate (R05404, EC 1.13.11.2). Catalysed by catechol 2,3-dioxygenase: PverR02_14650; catechol 2,3-dioxygenase: PverR02_10440.
Phenylacetaldehyde <=> Phenylacetic acid. Phenylacetaldehyde + NAD+ + H2O <=> Phenylacetic acid + NADH + H+ (R02536, EC 1.2.1.39). Catalysed by phenylacetaldehyde dehydrogenase: PverR02_09750, PverR02_10350.
Benzoylacetyl-CoA <=> Benzoyl-CoA. Benzoylacetyl-CoA + CoA <=> Benzoyl-CoA + Acetyl-CoA (R05506, EC 2.3.1.16). Catalysed by acetyl-CoA acyltransferase: fadA, PverR02_21990.
3-(2,3-Dihydroxyphenyl)propanoate <=> 2-Hydroxy-6-oxonona-2,4-diene-1,9-dioate. 3-(2,3-Dihydroxyphenyl)propanoate + Oxygen <=> 2-Hydroxy-6-oxonona-2,4-diene-1,9-dioate (R04376, EC 1.13.11.16). Catalysed by 2,3-dihydroxyphenylpropionate 1,2-dioxygenase: mhpB.
3-(3-Hydroxyphenyl)propanoic acid <=> 3-(2,3-Dihydroxyphenyl)propanoate. 3-(3-Hydroxyphenyl)propanoic acid + Oxygen + NADH + H+ <=> 3-(2,3-Dihydroxyphenyl)propanoate + H2O + NAD+ (R06786, EC 1.14.13.127). Catalysed by 3-(3-hydroxy-phenyl)propionate hydroxylase: PverR02_10450, mhpA, PverR02_20750.
Ethylbenzene <=> cis-1,2-Dihydro-3-ethylcatechol. Ethylbenzene + Oxygen + NADH + H+ <=> cis-1,2-Dihydro-3-ethylcatechol + NAD+ (R05440, EC 1.14.12.-). Catalysed by ethylbenzene dioxygenase subunit alpha: PverR02_14355; ethylbenzene dioxygenase subunit beta: PverR02_14360.
4-Chlorocatechol <=> 3-Chloro-cis,cis-muconate. 4-Chlorocatechol + Oxygen <=> 3-Chloro-cis,cis-muconate (R04258, EC 1.13.11.1). Catalysed by catechol 1,2-dioxygenase: PverR02_26455.
4-Chlorocatechol <=> 5-Chloro-2-hydroxymuconic semialdehyde. 4-Chlorocatechol + Oxygen <=> 5-Chloro-2-hydroxymuconic semialdehyde (R05406, EC 1.13.11.2). Catalysed by catechol 2,3-dioxygenase: PverR02_14650; catechol 2,3-dioxygenase: PverR02_10440.
cis-2-Chloro-4-carboxymethylenebut-2-en-1,4-olide <=> 2-Chloromaleylacetate. cis-2-Chloro-4-carboxymethylenebut-2-en-1,4-olide + H2O <=> 2-Chloromaleylacetate (R05511, EC 3.1.1.45). Catalysed by carboxymethylenebutenolidase: PverR02_17175.
trans-4-Carboxymethylenebut-2-en-4-olide <=> 2-Maleylacetate. trans-4-Carboxymethylenebut-2-en-4-olide + H2O <=> 2-Maleylacetate (R06838, EC 3.1.1.45). Catalysed by carboxymethylenebutenolidase: PverR02_17175.
Urea-1-carboxylate <=> CO2. Urea-1-carboxylate + H2O <=> 2 CO2 + 2 Ammonia (R00005, EC 3.5.1.54). Catalysed by allophanate hydrolase: PverR02_17030.
Trimethylamine N-oxide <=> Trimethylamine. Trimethylamine + NADPH + H+ + Oxygen <=> Trimethylamine N-oxide + NADP+ + H2O (R05623, EC 1.14.13.148). Catalysed by trimethylamine monooxygenase: PverR02_12515.
Ferulate <=> Feruloyl-CoA. Ferulate + CoA + ATP <=> Feruloyl-CoA + Products of ATP breakdown (R05744, EC 6.2.1.34). Catalysed by trans-feruloyl-CoA synthase: PverR02_12205, PverR02_14380.
N-Cyclohexylformamide <=> Cyclohexyl isocyanide. N-Cyclohexylformamide <=> Cyclohexyl isocyanide + H2O (R05771, EC 4.2.1.103). Catalysed by cyclohexyl-isocyanide hydratase: PverR02_10275.
2,5-Dichloro-carboxymethylenebut-2-en-4-olide <=> 2,5-Dichloro-4-oxohex-2-enedioate. 2,5-Dichloro-carboxymethylenebut-2-en-4-olide + H2O <=> 2,5-Dichloro-4-oxohex-2-enedioate (R06835, EC 3.1.1.45). Catalysed by carboxymethylenebutenolidase: PverR02_17175.
1-Hydroxymethylnaphthalene <=> 1-Naphthaldehyde. 1-Hydroxymethylnaphthalene + NAD+ <=> 1-Naphthaldehyde + NADH + H+ (R06917, EC 1.1.1.1). Catalysed by S-(hydroxymethyl)glutathione dehydrogenase / alcohol dehydrogenase: PverR02_06700; alcohol dehydrogenase, propanol-preferring: PverR02_12050, PverR02_15130; alcohol dehydrogenase: PverR02_07200.
(2-Naphthyl)methanol <=> 2-Naphthaldehyde. (2-Naphthyl)methanol + NAD+ <=> 2-Naphthaldehyde + NADH + H+ (R06927, EC 1.1.1.1). Catalysed by S-(hydroxymethyl)glutathione dehydrogenase / alcohol dehydrogenase: PverR02_06700; alcohol dehydrogenase, propanol-preferring: PverR02_12050, PverR02_15130; alcohol dehydrogenase: PverR02_07200.
2-Phenylacetamide <=> Phenylacetic acid. 2-Phenylacetamide + H2O <=> Phenylacetic acid + Ammonia (R02540, EC 3.5.1.4). Catalysed by amidase: PverR02_09805, amiE, PverR02_17145, PverR02_24320.
Phenylacetonitrile <=> Phenylacetic acid. Phenylacetonitrile + 2 H2O <=> Phenylacetic acid + Ammonia (R07855, EC 3.5.5.1). Catalysed by nitrilase: PverR02_13650.
Benzonitrile <=> Benzoate. Benzonitrile + 2 H2O <=> Benzoate + Ammonia (R05591, EC 3.5.5.1). Catalysed by nitrilase: PverR02_13650.
Benzamide <=> Benzoate. Benzamide + H2O <=> Benzoate + Ammonia (R05590, EC 3.5.1.4). Catalysed by amidase: PverR02_09805, amiE, PverR02_17145, PverR02_24320.
Trinitrotoluene <=> 4-Hydroxylamino-2,6-dinitrotoluene. Trinitrotoluene + 2 NADPH + 2 H+ <=> 4-Hydroxylamino-2,6-dinitrotoluene + 2 NADP+ + H2O (R08014, EC 1.-.-.-). Catalysed by N-ethylmaleimide reductase: PverR02_01505, PverR02_18935, PverR02_20820.
2,4-Diamino-6-nitrotoluene <=> 2,4-Diamino-6-hydroxylaminotoluene (R08034, EC 1.12.99.6). Catalysed by hydrogenase large subunit: PverR02_14515; hydrogenase small subunit: PverR02_14510; uptake hydrogenase small subunit: PverR02_14485; uptake hydrogenase large subunit: PverR02_14490.
Trinitrotoluene <=> 4-Hydroxylamino-2,6-dinitrotoluene. Trinitrotoluene + 2 NADH + 2 H+ <=> 4-Hydroxylamino-2,6-dinitrotoluene + 2 NAD+ + H2O (R08017, EC 1.-.-.-). Catalysed by N-ethylmaleimide reductase: PverR02_01505, PverR02_18935, PverR02_20820.
Trinitrotoluene <=> 2-Hydroxylamino-4,6-dinitrotoluene. Trinitrotoluene + 2 NADH + 2 H+ <=> 2-Hydroxylamino-4,6-dinitrotoluene + 2 NAD+ + H2O (R08042, EC 1.-.-.-). Catalysed by N-ethylmaleimide reductase: PverR02_01505, PverR02_18935, PverR02_20820.
Citronellate <=> Citronellyl-CoA. Citronellate + CoA + ATP <=> Citronellyl-CoA + AMP + Diphosphate (R08088, EC 6.2.1.-). Catalysed by citronellyl-CoA synthetase: PverR02_22060.
Citronellyl-CoA <=> Geranoyl-CoA. Citronellyl-CoA + Acceptor <=> Geranoyl-CoA + Reduced acceptor (R08089, EC 1.3.99.-). Catalysed by citronellyl-CoA dehydrogenase: PverR02_22370.
3-Fluorocatechol <=> 2-Fluoro-cis,cis-muconate. 3-Fluorocatechol + Oxygen <=> 2-Fluoro-cis,cis-muconate (R08114, EC 1.13.11.1). Catalysed by catechol 1,2-dioxygenase: PverR02_26455.
5-Fluoromuconolactone <=> 2-Maleylacetate. 5-Fluoromuconolactone + H2O <=> 2-Maleylacetate + Hydrofluoric acid (R08120, EC 3.1.1.45). Catalysed by carboxymethylenebutenolidase: PverR02_17175.
4-Fluorocatechol <=> 3-Fluoro-cis,cis-muconate. 4-Fluorocatechol + Oxygen <=> 3-Fluoro-cis,cis-muconate (R08115, EC 1.13.11.1). Catalysed by catechol 1,2-dioxygenase: PverR02_26455.
3-Fluoro-cis,cis-muconate <=> 4-Fluoromuconolactone (R08116, EC 5.5.1.1). Catalysed by muconate cycloisomerase: PverR02_26465.
4-Fluoromuconolactone <=> 2-Maleylacetate. 4-Fluoromuconolactone + H2O <=> 2-Maleylacetate + Hydrofluoric acid (R08121, EC 3.1.1.45). Catalysed by carboxymethylenebutenolidase: PverR02_17175.
Tetrachlorocatechol <=> Tetrachloro-cis,cis-muconate. Tetrachlorocatechol + Oxygen <=> Tetrachloro-cis,cis-muconate (R09134, EC 1.13.11.1). Catalysed by catechol 1,2-dioxygenase: PverR02_26455.
2,3,5-Trichlorodienelactone <=> 2,3,5-Trichloromaleylacetate. 2,3,5-Trichlorodienelactone + H2O <=> 2,3,5-Trichloromaleylacetate (R09136, EC 3.1.1.45). Catalysed by carboxymethylenebutenolidase: PverR02_17175.
3-Chloro-2-methyldienelactone <=> 3-Chloro-2-methylmaleylacetate. 3-Chloro-2-methyldienelactone + H2O <=> 3-Chloro-2-methylmaleylacetate (R09220, EC 3.1.1.45). Catalysed by carboxymethylenebutenolidase: PverR02_17175.
2-Chloro-5-methyl-cis-dienelactone <=> 2-Chloro-5-methylmaleylacetate. 2-Chloro-5-methyl-cis-dienelactone + H2O <=> 2-Chloro-5-methylmaleylacetate (R09222, EC 3.1.1.45). Catalysed by carboxymethylenebutenolidase: PverR02_17175.
3-O-Methylgallate <=> 2-Pyrone-4,6-dicarboxylate. 3-O-Methylgallate + Oxygen <=> 2-Pyrone-4,6-dicarboxylate + Methanol (R04280, EC 1.13.11.8). Catalysed by protocatechuate 4,5-dioxygenase, beta chain: PverR02_14345.
Gallate <=> (1E)-4-Oxobut-1-ene-1,2,4-tricarboxylate. Gallate + Oxygen <=> (1E)-4-Oxobut-1-ene-1,2,4-tricarboxylate (R09565, EC 1.13.11.8). Catalysed by protocatechuate 4,5-dioxygenase, beta chain: PverR02_14345.
3-O-Methylgallate <=> 4-Carboxy-2-hydroxy-6-methoxy-6-oxohexa-2,4-dienoate. 3-O-Methylgallate + Oxygen <=> 4-Carboxy-2-hydroxy-6-methoxy-6-oxohexa-2,4-dienoate (R09272, EC 1.13.11.8). Catalysed by protocatechuate 4,5-dioxygenase, beta chain: PverR02_14345.
Ethanol <=> Acetaldehyde. Ethanol + Ubiquinone <=> Acetaldehyde + Ubiquinol (R09479, EC 1.1.5.5). Catalysed by alcohol dehydrogenase (quinone), cytochrome c subunit: PverR02_00305.
1D-chiro-Inositol <=> 1-Keto-D-chiro-inositol. 1D-chiro-Inositol + NAD+ <=> 1-Keto-D-chiro-inositol + NADH + H+ (R09951, EC 1.1.1.369). Catalysed by myo-inositol 2-dehydrogenase / D-chiro-inositol 1-dehydrogenase: PverR02_17740.
5-Androstene-3,17-dione <=> Androstenedione (R09955, EC 5.3.3.1). Catalysed by steroid Delta-isomerase: PverR02_11605.
Methanesulfonic acid <=> Sulfite. Methanesulfonic acid + Reduced FMN + Oxygen <=> FMN + Sulfite + H2O + Formaldehyde (R10206, EC 1.14.14.34, 1.14.14.5). Catalysed by FMN reductase: PverR02_10175, PverR02_29995; alkanesulfonate monooxygenase: PverR02_03535, PverR02_10170, PverR02_29985.
3,24-Dioxocholest-4-en-26-oyl-CoA <=> 3-Oxochol-4-en-24-oyl-CoA. 3,24-Dioxocholest-4-en-26-oyl-CoA + CoA <=> 3-Oxochol-4-en-24-oyl-CoA + Propanoyl-CoA (R13467, EC 2.3.1.16). Catalysed by acetyl-CoA acyltransferase: fadA, PverR02_21990.
3,22-Dioxochol-4-en-24-oyl-CoA <=> 3-Oxopregnene-20-carboxyl-CoA. 3,22-Dioxochol-4-en-24-oyl-CoA + CoA <=> 3-Oxopregnene-20-carboxyl-CoA + Acetyl-CoA (R13471, EC 2.3.1.16). Catalysed by acetyl-CoA acyltransferase: fadA, PverR02_21990.
3-[(3aS,4S,5R,7aS)-5-Hydroxy-7a-methyl-1-oxooctahydro-1H-inden-4-yl]-3-oxopropanoyl-CoA <=> (3aS,4S,5R,7aS)-5-Hydroxy-7a-methyl-1-oxooctahydro-1H-indene-4-carboxyl-CoA + Acetyl-CoA. 3-[(3aS,4S,5R,7aS)-5-Hydroxy-7a-methyl-1-oxooctahydro-1H-inden-4-yl]-3-oxopropanoyl-CoA + CoA <=> (3aS,4S,5R,7aS)-5-Hydroxy-7a-methyl-1-oxooctahydro-1H-indene-4-carboxyl-CoA + Acetyl-CoA (R13479, EC 2.3.1.16). Catalysed by acetyl-CoA acyltransferase: fadA, PverR02_21990.
9-Carboxy-6-methyl-3,7-dioxononanoyl-CoA <=> 7-Carboxy-4-methyl-5-oxoheptanoyl-CoA. 9-Carboxy-6-methyl-3,7-dioxononanoyl-CoA + CoA <=> 7-Carboxy-4-methyl-5-oxoheptanoyl-CoA + Acetyl-CoA (R13483, EC 2.3.1.16). Catalysed by acetyl-CoA acyltransferase: fadA, PverR02_21990.
Guanidine <=> Carboxyguanidine. ATP + Guanidine + HCO3- <=> ADP + Orthophosphate + Carboxyguanidine (R13626, EC 6.3.4.26). Catalysed by urea/guanidine carboxylase: PverR02_07365, PverR02_24400.

## Other genes on the map
PverR02_25640: ferredoxin, 2Fe-2S type, ISC system [K04755]
PverR02_12195: p-hydroxycinnamoyl CoA hydratase/lyase [K18383; EC 4.1.2.61]

The pathway described above: Microbial metabolism in diverse environments - Pseudomonas veronii
KEGG pathway pvr01120

## Modules complete in this genome
Pentose phosphate pathway (Pentose phosphate cycle) (M00004)
Pentose phosphate pathway, oxidative phase, glucose-6P => ribulose-5P (M00006)
Pentose phosphate pathway, non-oxidative phase, fructose-6P => ribose-5P (M00007)
Entner-Doudoroff pathway, glucose-6P => glyceraldehyde-3P + pyruvate (M00008)
Assimilatory sulfate reduction, sulfate => H2S (M00176)
Denitrification, nitrate => nitrogen (M00529)
Trans-cinnamate degradation, trans-cinnamate => acetyl-CoA (M00545)
Benzene degradation, benzene => catechol (M00548)
Dissimilatory nitrate reduction, nitrate => ammonia (M00530)
Anthranilate degradation, anthranilate => catechol (M00637)
Catechol ortho-cleavage, catechol => 3-oxoadipate (M00568)
Catechol meta-cleavage, catechol => acetyl-CoA / 4-methylcatechol => propanoyl-CoA (M00569)
Phosphate acetyltransferase-acetate kinase pathway, acetyl-CoA => acetate (M00579)
Lysine degradation, bacteria, L-lysine => glutarate => succinate/acetyl-CoA (M00957)
Methylcitrate cycle (M00982)

## Related pathways
Glycolysis / Gluconeogenesis; Citrate cycle (TCA cycle); Pentose phosphate pathway; Fructose and mannose metabolism; Ascorbate and aldarate metabolism; Purine metabolism; Glycine, serine and threonine metabolism; Lysine biosynthesis; Lysine degradation; Tyrosine metabolism; Phenylalanine metabolism; Chlorocyclohexane and chlorobenzene degradation; Benzoate degradation; Fluorobenzoate degradation; Phosphonate and phosphinate metabolism; Inositol phosphate metabolism; Pyruvate metabolism; Dioxin degradation; Xylene degradation; Toluene degradation; Polycyclic aromatic hydrocarbon degradation; Chloroalkane and chloroalkene degradation; Naphthalene degradation; Aminobenzoate degradation; Glyoxylate and dicarboxylate metabolism; Nitrotoluene degradation; Ethylbenzene degradation; Styrene degradation; Methane metabolism; Carbon fixation by Calvin cycle; Other carbon fixation pathways; Vitamin B6 metabolism; Nicotinate and nicotinamide metabolism; Atrazine degradation; Pinene, camphor and geraniol degradation; Nitrogen metabolism; Sulfur metabolism; Caprolactam degradation; Steroid degradation
